Arachidonic acid metabolism in an organism or community that the file does not name
Subsystem of Cucumber (AsaLap/PlantGEMs), a genome-scale metabolic model of an organism or community that the file does not name. It holds 3 reactions and 3 genes.

1. glutathione peroxidase, putative, EC 1.11.1.9
   5(S)-HPETE + 2 Glutathione → 5(S)-HETE + Oxidized glutathione + H2O_c  (cytosol)
   Genes: CsGy5G002750.1

2. leukotriene-A4 hydrolase-related protein, EC 3.3.2.6
   Leukotriene A4 + H2O_c → Leukotriene B4  (cytosol)
   Genes: CsGy5G016760.1 or CsGy5G016770.1

3. glutathione peroxidase, putative, EC 1.11.1.9
   15(S)-HPETE + 2 Glutathione → (15S)-15-Hydroxy-5,8,11-cis-13-trans-eicosatetraenoate + Oxidized glutathione + H2O_c  (cytosol)
   Genes: CsGy5G002750.1